Pathway: Microbial metabolism in diverse environments - Fructilactobacillus hinvesii
KEGG pathway fhin01120
Organism: Fructilactobacillus hinvesii (Prokaryotes > Bacteria > Bacilli > Fructilactobacillus)
Derived from the reference map by orthology, which does not show that the pathway is active here.
Class: Pathway map

## Pentose phosphate pathway, oxidative phase, glucose-6P => ribulose-5P (module M00006, complete in this genome)
1. beta-D-Glucose 6-phosphate <=> D-Glucono-1,5-lactone 6-phosphate. beta-D-Glucose 6-phosphate + NADP+ <=> D-Glucono-1,5-lactone 6-phosphate + NADPH + H+ (R02736, EC 1.1.1.363, 1.1.1.49). Catalysed by glucose-6-phosphate 1-dehydrogenase: zwf (M3M39_00940). Alternatively: beta-D-Glucose 6-phosphate + NAD+ <=> D-Glucono-1,5-lactone 6-phosphate + NADH + H+ (R10907, EC 1.1.1.363). Catalysed by glucose-6-phosphate 1-dehydrogenase: zwf.
2. D-Glucono-1,5-lactone 6-phosphate <=> 6-Phospho-D-gluconate. D-Glucono-1,5-lactone 6-phosphate + H2O <=> 6-Phospho-D-gluconate (R02035, EC 3.1.1.31). Catalysed by 6-phosphogluconolactonase: M3M39_06640.
3. 6-Phospho-D-gluconate <=> D-Ribulose 5-phosphate. 6-Phospho-D-gluconate + NADP+ <=> D-Ribulose 5-phosphate + CO2 + NADPH + H+ (R01528, EC 1.1.1.44). Catalysed by 6-phosphogluconate dehydrogenase: gndA (M3M39_00945). Alternatively: 6-Phospho-D-gluconate + NAD+ <=> D-Ribulose 5-phosphate + CO2 + NADH + H+ (R10221, EC 1.1.1.343). Catalysed by 6-phosphogluconate dehydrogenase: gndA.

## Pentose phosphate pathway, archaea, fructose-6P => ribose-5P (module M00580, complete in this genome)
1. D-Fructose 6-phosphate <=> D-arabino-Hex-3-ulose 6-phosphate. D-arabino-Hex-3-ulose 6-phosphate <=> D-Fructose 6-phosphate (R05339, EC 5.3.1.27). Catalysed by 6-phospho-3-hexuloisomerase: M3M39_06520.
2. D-arabino-Hex-3-ulose 6-phosphate <=> D-Ribulose 5-phosphate. D-Ribulose 5-phosphate + Formaldehyde <=> D-arabino-Hex-3-ulose 6-phosphate (R05338, EC 4.1.2.43). Catalysed by 3-hexulose-6-phosphate synthase: hxlA (M3M39_06525).
3. D-Ribulose 5-phosphate <=> D-Ribose 5-phosphate. D-Ribose 5-phosphate <=> D-Ribulose 5-phosphate (R01056, EC 5.3.1.6). Catalysed by ribose 5-phosphate isomerase A: rpiA (M3M39_07090).

## Phosphate acetyltransferase-acetate kinase pathway, acetyl-CoA => acetate (module M00579, complete in this genome)
1. Acetyl-CoA <=> Acetyl phosphate. Acetyl-CoA + Orthophosphate <=> CoA + Acetyl phosphate (R00230, EC 2.3.1.8). Catalysed by phosphate acetyltransferase: pta (M3M39_06695).
2. Acetyl phosphate <=> Acetate. ATP + Acetate <=> ADP + Acetyl phosphate (R00315, EC 2.7.2.1). Catalysed by acetate kinase: M3M39_05900.

## Pentose phosphate pathway (Pentose phosphate cycle) (module M00004, partly present)
1. beta-D-Glucose 6-phosphate <=> D-Glucono-1,5-lactone 6-phosphate. Reaction R02736 (zwf), as in step 1 of module M00006. Alternatively: Reaction R10907 (zwf), as in step 1 of module M00006.
2. D-Glucono-1,5-lactone 6-phosphate <=> 6-Phospho-D-gluconate. Reaction R02035 (M3M39_06640), as in step 2 of module M00006.
3. 6-Phospho-D-gluconate <=> D-Ribulose 5-phosphate. Reaction R01528 (gndA), as in step 3 of module M00006. Alternatively: Reaction R10221 (gndA), as in step 3 of module M00006.
4. D-Ribulose 5-phosphate <=> D-Xylulose 5-phosphate (R01529, EC 5.1.3.1). Catalysed by ribulose-phosphate 3-epimerase: rpe (M3M39_05340).
5. From the product of step 3: D-Ribulose 5-phosphate <=> D-Ribose 5-phosphate. Reaction R01056 (rpiA), as in step 3 of module M00580.
6. D-Ribose 5-phosphate + D-Xylulose 5-phosphate <=> Sedoheptulose 7-phosphate + D-Glyceraldehyde 3-phosphate. Reaction R01641. No gene is listed for this step.
7. Sedoheptulose 7-phosphate + D-Glyceraldehyde 3-phosphate <=> D-Erythrose 4-phosphate + D-Fructose 6-phosphate. Reaction R08575. No gene is listed for this step.
8. D-Erythrose 4-phosphate + D-Xylulose 5-phosphate <=> D-Fructose 6-phosphate + D-Glyceraldehyde 3-phosphate. Reaction R01067. No gene is listed for this step.
9. D-Fructose 6-phosphate <=> alpha-D-Glucose 6-phosphate. alpha-D-Glucose 6-phosphate <=> D-Fructose 6-phosphate (R13199, EC 5.3.1.9). Catalysed by glucose-6-phosphate isomerase: M3M39_06480.
10. alpha-D-Glucose 6-phosphate <=> beta-D-Glucose 6-phosphate (R02739, EC 5.3.1.9). Catalysed by glucose-6-phosphate isomerase: M3M39_06480.

## Reductive pentose phosphate cycle (Calvin cycle) (module M00165, partly present)
1. CO2 + D-Ribulose 1,5-bisphosphate <=> 3-Phospho-D-glycerate. Reaction R00024. No gene is listed for this step.
2. 3-Phospho-D-glycerate <=> 3-Phospho-D-glyceroyl phosphate. ATP + 3-Phospho-D-glycerate <=> ADP + 3-Phospho-D-glyceroyl phosphate (R01512, EC 2.7.2.3). Catalysed by phosphoglycerate kinase: M3M39_06730.
3. 3-Phospho-D-glyceroyl phosphate <=> D-Glyceraldehyde 3-phosphate. D-Glyceraldehyde 3-phosphate + Orthophosphate + NAD+ <=> 3-Phospho-D-glyceroyl phosphate + NADH + H+ (R01061, EC 1.2.1.12). Catalysed by glyceraldehyde 3-phosphate dehydrogenase (phosphorylating): gap (M3M39_06735).
4. D-Glyceraldehyde 3-phosphate <=> Glycerone phosphate (R01015, EC 5.3.1.1). Catalysed by triosephosphate isomerase (TIM): tpiA (M3M39_06725).
5. D-Glyceraldehyde 3-phosphate + Glycerone phosphate <=> D-Fructose 1,6-bisphosphate. D-Fructose 1,6-bisphosphate <=> Glycerone phosphate + D-Glyceraldehyde 3-phosphate (R01068, EC 4.1.2.13). Catalysed by fructose-bisphosphate aldolase, class II: M3M39_01045.
6. D-Fructose 1,6-bisphosphate <=> D-Fructose 6-phosphate. Reaction R00762. No gene is listed for this step.
7. D-Fructose 6-phosphate + D-Glyceraldehyde 3-phosphate <=> D-Erythrose 4-phosphate + D-Xylulose 5-phosphate. Reaction R01067. No gene is listed for this step.
8. D-Erythrose 4-phosphate + Glycerone phosphate <=> Sedoheptulose 1,7-bisphosphate. Sedoheptulose 1,7-bisphosphate <=> Glycerone phosphate + D-Erythrose 4-phosphate (R01829, EC 4.1.2.13). Catalysed by fructose-bisphosphate aldolase, class II: M3M39_01045.
9. From the product of step 7: D-Erythrose 4-phosphate + D-Fructose 6-phosphate <=> Sedoheptulose 7-phosphate + D-Glyceraldehyde 3-phosphate. Reaction R08575. No gene is listed for this step.
10. From the product of step 8: Sedoheptulose 1,7-bisphosphate <=> Sedoheptulose 7-phosphate. Reaction R01845. No gene is listed for this step.
11. Sedoheptulose 7-phosphate + D-Glyceraldehyde 3-phosphate <=> D-Ribose 5-phosphate + D-Xylulose 5-phosphate. Reaction R01641. No gene is listed for this step.
12. D-Ribose 5-phosphate <=> D-Ribulose 5-phosphate. Reaction R01056 (rpiA), as in step 3 of module M00580.
13. From the product of step 11: D-Xylulose 5-phosphate <=> D-Ribulose 5-phosphate. Reaction R01529 (rpe), as in step 4 of module M00004.
14. D-Ribulose 5-phosphate <=> D-Ribulose 1,5-bisphosphate. Reaction R01523. No gene is listed for this step.

## Further reactions
* Acetyl-CoA <=> Malonyl-CoA. ATP + Acetyl-CoA + HCO3- <=> ADP + Orthophosphate + Malonyl-CoA (R00742, EC 6.4.1.2). Catalysed by acetyl-CoA carboxylase, biotin carboxylase subunit: M3M39_00360; acetyl-CoA carboxylase carboxyl transferase subunit alpha: M3M39_00350; acetyl-CoA carboxylase carboxyl transferase subunit beta: M3M39_00355; acetyl-CoA carboxylase biotin carboxyl carrier protein: M3M39_00370.
* Fumarate <=> (S)-Malate. (S)-Malate <=> Fumarate + H2O (R01082, EC 4.2.1.2). Catalysed by fumarate hydratase, class II: M3M39_00415.
* Acetoacetyl-CoA <=> Acetyl-CoA. 2 Acetyl-CoA <=> CoA + Acetoacetyl-CoA (R00238, EC 2.3.1.9). Catalysed by acetyl-CoA C-acetyltransferase: M3M39_01645.
* Acetaldehyde <=> Acetyl-CoA. Acetaldehyde + CoA + NAD+ <=> Acetyl-CoA + NADH + H+ (R00228, EC 1.2.1.10). Catalysed by acetaldehyde dehydrogenase / alcohol dehydrogenase: adhE (M3M39_00255).
* Glycine <=> L-Serine. 5,10-Methylenetetrahydrofolate + Glycine + H2O <=> Tetrahydrofolate + L-Serine (R00945, EC 2.1.2.1). Catalysed by glycine hydroxymethyltransferase: M3M39_02545, M3M39_06290.
* 2-Phospho-D-glycerate <=> Phosphoenolpyruvate. 2-Phospho-D-glycerate <=> Phosphoenolpyruvate + H2O (R00658, EC 4.2.1.11). Catalysed by enolase 1/2/3: eno (M3M39_06720).
* Formate + Tetrahydrofolate <=> 10-Formyltetrahydrofolate. Tetrahydrofolate + Formate + ATP <=> ADP + Orthophosphate + 10-Formyltetrahydrofolate (R00943, EC 6.3.4.3). Catalysed by formate--tetrahydrofolate ligase: M3M39_02875.
* 10-Formyltetrahydrofolate <=> 5,10-Methenyltetrahydrofolate. 5,10-Methenyltetrahydrofolate + H2O <=> 10-Formyltetrahydrofolate + H+ (R01655, EC 3.5.4.9). Catalysed by methylenetetrahydrofolate dehydrogenase (NADP+) / methenyltetrahydrofolate cyclohydrolase: M3M39_05405.
* 5,10-Methenyltetrahydrofolate <=> 5,10-Methylenetetrahydrofolate. 5,10-Methylenetetrahydrofolate + NADP+ <=> 5,10-Methenyltetrahydrofolate + NADPH (R01220, EC 1.5.1.5). Catalysed by methylenetetrahydrofolate dehydrogenase (NADP+) / methenyltetrahydrofolate cyclohydrolase: M3M39_05405.
* 5,10-Methylenetetrahydrofolate <=> 5-Methyltetrahydrofolate. 5-Methyltetrahydrofolate + NAD+ <=> 5,10-Methylenetetrahydrofolate + NADH + H+ (R07168, EC 1.5.1.54). Catalysed by methylenetetrahydrofolate reductase (NADH): M3M39_00840.
* L-Aspartate <=> 4-Phospho-L-aspartate. ATP + L-Aspartate <=> ADP + 4-Phospho-L-aspartate (R00480, EC 2.7.2.4). Catalysed by aspartate kinase: M3M39_01010.
* 4-Phospho-L-aspartate <=> L-Aspartate 4-semialdehyde. L-Aspartate 4-semialdehyde + Orthophosphate + NADP+ <=> 4-Phospho-L-aspartate + NADPH + H+ (R02291, EC 1.2.1.11). Catalysed by aspartate-semialdehyde dehydrogenase: M3M39_00980.
* Pyruvate <=> Phosphoenolpyruvate. ATP + Pyruvate <=> ADP + Phosphoenolpyruvate (R00200, EC 2.7.1.40). Catalysed by pyruvate kinase: pyk (M3M39_04570).
* 3-Phospho-D-glycerate <=> 3-Phosphonooxypyruvate. 3-Phospho-D-glycerate + NAD+ <=> 3-Phosphonooxypyruvate + NADH + H+ (R01513, EC 1.1.1.95). Catalysed by D-3-phosphoglycerate dehydrogenase / 2-oxoglutarate reductase: M3M39_03415.
* D-Fructose 6-phosphate <=> D-Erythrose 4-phosphate. D-Fructose 6-phosphate + Orthophosphate <=> Acetyl phosphate + D-Erythrose 4-phosphate + H2O (R00761, EC 4.1.2.22). Catalysed by xylulose-5-phosphate/fructose-6-phosphate phosphoketolase: M3M39_01990.
* D-Ribose 5-phosphate <=> 5-Phospho-alpha-D-ribose 1-diphosphate. ATP + D-Ribose 5-phosphate <=> AMP + 5-Phospho-alpha-D-ribose 1-diphosphate (R01049, EC 2.7.6.1). Catalysed by ribose-phosphate pyrophosphokinase: M3M39_03905, M3M39_07325.
* L-Serine <=> 5,10-Methylenetetrahydromethanopterin. L-Serine + 5,6,7,8-Tetrahydromethanopterin <=> 5,10-Methylenetetrahydromethanopterin + Glycine + H2O (R09099, EC 2.1.2.1). Catalysed by glycine hydroxymethyltransferase: M3M39_02545, M3M39_06290.
* 2-Phospho-D-glycerate <=> 3-Phospho-D-glycerate (R01518, EC 5.4.2.11). Catalysed by 2,3-bisphosphoglycerate-dependent phosphoglycerate mutase: M3M39_00025, M3M39_07100.
* alpha-D-Glucose 6-phosphate <=> beta-D-Fructose 6-phosphate (R02740, EC 5.3.1.9). Catalysed by glucose-6-phosphate isomerase: M3M39_06480.
* D-Gluconic acid <=> 6-Phospho-D-gluconate. ATP + D-Gluconic acid <=> ADP + 6-Phospho-D-gluconate (R01737, EC 2.7.1.12). Catalysed by gluconokinase: gntK (M3M39_03380).
* L-Aspartate 4-semialdehyde <=> (2S,4S)-4-Hydroxy-2,3,4,5-tetrahydrodipicolinate. L-Aspartate 4-semialdehyde + Pyruvate <=> (2S,4S)-4-Hydroxy-2,3,4,5-tetrahydrodipicolinate + H2O (R10147, EC 4.3.3.7). Catalysed by 4-hydroxy-tetrahydrodipicolinate synthase: dapA (M3M39_00990).
* 2-Oxohept-3-enedioate <=> 2,4-Dihydroxyhept-2-enedioate. 2-Oxohept-3-enedioate + H2O <=> 2,4-Dihydroxyhept-2-enedioate (R04132, EC 4.2.1.-). Catalysed by 2-oxo-hept-3-ene-1,7-dioate hydratase: M3M39_06550.
* Ammonia <=> L-Glutamine. ATP + L-Glutamate + Ammonia <=> ADP + Orthophosphate + L-Glutamine (R00253, EC 6.3.1.2). Catalysed by glutamine synthetase: glnA (M3M39_07155).
* 3'-Phosphoadenylyl sulfate <=> Adenylyl sulfate. 3'-Phosphoadenylyl sulfate + H2O <=> Adenylyl sulfate + Orthophosphate (R00508, EC 3.1.3.7). Catalysed by bifunctional oligoribonuclease and PAP phosphatase NrnA: M3M39_06045.
* D-Glucose 1-phosphate <=> UDP-glucose. UTP + D-Glucose 1-phosphate <=> Diphosphate + UDP-glucose (R00289, EC 2.7.7.9). Catalysed by UTP--glucose-1-phosphate uridylyltransferase: galU (M3M39_00745).
* (R)-Lactate <=> Pyruvate. (R)-Lactate + NAD+ <=> Pyruvate + NADH + H+ (R00704, EC 1.1.1.28). Catalysed by D-lactate dehydrogenase (quinone): dld (M3M39_06530); D-lactate dehydrogenase: M3M39_02680.
* Ethanol <=> Acetaldehyde. Ethanol + NAD+ <=> Acetaldehyde + NADH + H+ (R00754, EC 1.1.1.1). Catalysed by acetaldehyde dehydrogenase / alcohol dehydrogenase: adhE; alcohol dehydrogenase, propanol-preferring: adhP (M3M39_00260).
* D-Fructose 1-phosphate <=> Glycerone phosphate. D-Fructose 1-phosphate <=> Glycerone phosphate + D-Glyceraldehyde (R02568, EC 4.1.2.13). Catalysed by fructose-bisphosphate aldolase, class II: M3M39_01045.
* beta-D-Glucose <=> D-Glucono-1,5-lactone. beta-D-Glucose + NAD+ <=> D-Glucono-1,5-lactone + NADH + H+ (R01520, EC 1.1.1.47). Catalysed by glucose 1-dehydrogenase: M3M39_00740.
* beta-D-Glucose <=> D-Glucono-1,5-lactone. beta-D-Glucose + NADP+ <=> D-Glucono-1,5-lactone + NADPH + H+ (R01521, EC 1.1.1.47). Catalysed by glucose 1-dehydrogenase: M3M39_00740.
* beta-D-Glucose <=> beta-D-Glucose 6-phosphate. ATP + beta-D-Glucose <=> ADP + beta-D-Glucose 6-phosphate (R01600, EC 2.7.1.2). Catalysed by glucokinase: M3M39_05465.
* alpha-D-Glucose <=> alpha-D-Glucose 6-phosphate. ATP + alpha-D-Glucose <=> ADP + alpha-D-Glucose 6-phosphate (R01786, EC 2.7.1.2). Catalysed by glucokinase: M3M39_05465.
* D-Glucose 1-phosphate <=> alpha-D-Glucose 6-phosphate (R00959, EC 5.4.2.2). Catalysed by phosphoglucomutase: M3M39_00540.
* Butanal <=> Butanoyl-CoA. Butanal + CoA + NAD+ <=> Butanoyl-CoA + NADH + H+ (R01172, EC 1.2.1.10). Catalysed by acetaldehyde dehydrogenase / alcohol dehydrogenase: adhE.
* L-Homoserine <=> O-Phospho-L-homoserine. ATP + L-Homoserine <=> ADP + O-Phospho-L-homoserine (R01771, EC 2.7.1.39). Catalysed by homoserine kinase: thrB (M3M39_03175).
* O-Phospho-L-homoserine <=> L-Threonine. O-Phospho-L-homoserine + H2O <=> L-Threonine + Orthophosphate (R01466, EC 4.2.3.1). Catalysed by threonine synthase: thrC (M3M39_03170).
* L-Homoserine <=> L-Aspartate 4-semialdehyde. L-Homoserine + NAD+ <=> L-Aspartate 4-semialdehyde + NADH + H+ (R01773, EC 1.1.1.3). Catalysed by homoserine dehydrogenase: M3M39_03165.
* L-Homoserine <=> L-Aspartate 4-semialdehyde. L-Homoserine + NADP+ <=> L-Aspartate 4-semialdehyde + NADPH + H+ (R01775, EC 1.1.1.3). Catalysed by homoserine dehydrogenase: M3M39_03165.
* (S)-Lactate <=> Pyruvate. (S)-Lactate + NAD+ <=> Pyruvate + NADH + H+ (R00703, EC 1.1.1.27). Catalysed by L-lactate dehydrogenase: M3M39_02890, M3M39_06990.
* (S)-Lactate <=> (S)-Malate. (S)-Malate <=> (S)-Lactate + CO2 (R11074, EC 4.1.1.101). Catalysed by malolactic enzyme: M3M39_01920.
* N-Succinyl-LL-2,6-diaminoheptanedioate <=> LL-2,6-Diaminoheptanedioate. N-Succinyl-LL-2,6-diaminoheptanedioate + H2O <=> Succinate + LL-2,6-Diaminoheptanedioate (R02734, EC 3.5.1.18). Catalysed by succinyl-diaminopimelate desuccinylase: M3M39_00780, M3M39_04235, M3M39_06540.
* LL-2,6-Diaminoheptanedioate <=> meso-2,6-Diaminoheptanedioate (R02735, EC 5.1.1.7). Catalysed by diaminopimelate epimerase: dapF (M3M39_01015).
* meso-2,6-Diaminoheptanedioate <=> L-Lysine. meso-2,6-Diaminoheptanedioate <=> L-Lysine + CO2 (R00451, EC 4.1.1.20). Catalysed by diaminopimelate decarboxylase: lysA (M3M39_01005).
* 2,3,4,5-Tetrahydrodipicolinate <=> (2S,4S)-4-Hydroxy-2,3,4,5-tetrahydrodipicolinate. 2,3,4,5-Tetrahydrodipicolinate + NAD+ + H2O <=> (2S,4S)-4-Hydroxy-2,3,4,5-tetrahydrodipicolinate + NADH + H+ (R04198, EC 1.17.1.8). Catalysed by 4-hydroxy-tetrahydrodipicolinate reductase: dapB (M3M39_00985).
* 2,3,4,5-Tetrahydrodipicolinate <=> (2S,4S)-4-Hydroxy-2,3,4,5-tetrahydrodipicolinate. 2,3,4,5-Tetrahydrodipicolinate + NADP+ + H2O <=> (2S,4S)-4-Hydroxy-2,3,4,5-tetrahydrodipicolinate + NADPH + H+ (R04199, EC 1.17.1.8). Catalysed by 4-hydroxy-tetrahydrodipicolinate reductase: dapB.
* 2,3,4,5-Tetrahydrodipicolinate <=> N-Succinyl-2-L-amino-6-oxoheptanedioate. Succinyl-CoA + 2,3,4,5-Tetrahydrodipicolinate + H2O <=> CoA + N-Succinyl-2-L-amino-6-oxoheptanedioate (R04365, EC 2.3.1.117). Catalysed by 2,3,4,5-tetrahydropyridine-2,6-dicarboxylate N-succinyltransferase: dapD (M3M39_01000).
* trans-3-Chloro-2-propene-1-ol <=> trans-3-Chloroallyl aldehyde. trans-3-Chloro-2-propene-1-ol + NAD+ <=> trans-3-Chloroallyl aldehyde + NADH + H+ (R05233, EC 1.1.1.1). Catalysed by acetaldehyde dehydrogenase / alcohol dehydrogenase: adhE; alcohol dehydrogenase, propanol-preferring: adhP.
* cis-3-Chloro-2-propene-1-ol <=> cis-3-Chloroallyl aldehyde. cis-3-Chloro-2-propene-1-ol + NAD+ <=> cis-3-Chloroallyl aldehyde + NADH + H+ (R05234, EC 1.1.1.1). Catalysed by acetaldehyde dehydrogenase / alcohol dehydrogenase: adhE; alcohol dehydrogenase, propanol-preferring: adhP.
* 1-Hydroxymethylnaphthalene <=> 1-Naphthaldehyde. 1-Hydroxymethylnaphthalene + NAD+ <=> 1-Naphthaldehyde + NADH + H+ (R06917, EC 1.1.1.1). Catalysed by acetaldehyde dehydrogenase / alcohol dehydrogenase: adhE; alcohol dehydrogenase, propanol-preferring: adhP.
* (2-Naphthyl)methanol <=> 2-Naphthaldehyde. (2-Naphthyl)methanol + NAD+ <=> 2-Naphthaldehyde + NADH + H+ (R06927, EC 1.1.1.1). Catalysed by acetaldehyde dehydrogenase / alcohol dehydrogenase: adhE; alcohol dehydrogenase, propanol-preferring: adhP.

## Modules complete in this genome
* Pentose phosphate pathway, oxidative phase, glucose-6P => ribulose-5P (M00006)
* Phosphate acetyltransferase-acetate kinase pathway, acetyl-CoA => acetate (M00579)
* Pentose phosphate pathway, archaea, fructose-6P => ribose-5P (M00580)
